One subsystem of KBase model GCF_000993785.2, a genome-scale metabolic model of Streptomyces xiamenensis: 32 reactions and 52 genes.
The model file names no subsystems; reactions are grouped by the subsystem or pathway that their identifiers have in BiGG, VMH, KEGG or MetaCyc, so a group may be only a fragment of its pathway.

reaction | equation | compartment | EC | gene rule | PMID
Cob(1)alamin transport via ABC system | H2O [cytosol] + ATP [cytosol] + Cbl [extracellular space] -> ADP [cytosol] + Phosphate [cytosol] + H+ [cytosol] + Cbl [cytosol] | several | 3.6.3.33 | SXIM_RS23160 | -
D-glucosamine transport via PEP:Pyr PTS | Phosphoenolpyruvate [cytosol] + GLUM [extracellular space] <-> Pyruvate [cytosol] + D-Glucosamine phosphate [cytosol] | several | - | SXIM_RS01420 | -
D-fructose transport via PEP:Pyr PTS | Phosphoenolpyruvate [cytosol] + D-Fructose [extracellular space] <-> Pyruvate [cytosol] + D-fructose-1-phosphate [cytosol] | several | - | SXIM_RS01420 and SXIM_RS09805 | -
mannitol transport via PEP:Pyr PTS | Phosphoenolpyruvate [cytosol] + D-Mannitol [extracellular space] <-> Pyruvate [cytosol] + D-mannitol-1-phosphate [cytosol] | several | - | SXIM_RS01420 | -
maltose transport via PEP:Pyr PTS | Phosphoenolpyruvate [cytosol] + Maltose [extracellular space] <-> Pyruvate [cytosol] + maltose-6-phosphate [cytosol] | several | - | SXIM_RS01420 | -
sucrose transport via PEP:Pyr PTS | Phosphoenolpyruvate [cytosol] + Sucrose [extracellular space] <-> Pyruvate [cytosol] + 6-Phosphosucrose [cytosol] | several | - | SXIM_RS01420 | -
Galactitol transport via PEP:Pyr PTS | Phosphoenolpyruvate [cytosol] + Dulcose [extracellular space] <-> Pyruvate [cytosol] + Galactitol 1-phosphate [cytosol] | several | - | SXIM_RS01420 | -
N-Acetyl-D-glucosamine transport via PEP:Pyr PTS | Phosphoenolpyruvate [cytosol] + N-Acetyl-D-glucosamine [extracellular space] <-> Pyruvate [cytosol] + N-Acetyl-D-glucosamine 6-phosphate [cytosol] | several | - | SXIM_RS01420 | -
arbutin transport via PEP:Pyr PTS | Phosphoenolpyruvate [cytosol] + Ursin [extracellular space] <-> Pyruvate [cytosol] + Arbutin-6P [cytosol] | several | - | SXIM_RS01420 | -
D-sorbitol transport via PEP:Pyr PTS | Phosphoenolpyruvate [cytosol] + Sorbitol [extracellular space] <-> Pyruvate [cytosol] + Sorbitol 6-phosphate [cytosol] | several | - | SXIM_RS01420 | -
D-mannose transport via PEP:Pyr PTS | Phosphoenolpyruvate [cytosol] + D-Mannose [extracellular space] <-> Pyruvate [cytosol] + D-mannose-6-phosphate [cytosol] | several | - | SXIM_RS01420 | -
D-glucose transport via PEP:Pyr PTS | D-Glucose [extracellular space] + Phosphoenolpyruvate [cytosol] <-> Pyruvate [cytosol] + D-glucose-6-phosphate [cytosol] | several | - | SXIM_RS01420 | -
trehalose transport via PEP:Pyr PTS | Phosphoenolpyruvate [cytosol] + TRHL [extracellular space] <-> Pyruvate [cytosol] + Trehalose 6-phosphate [cytosol] | several | - | SXIM_RS01420 | -
ATP phosphohydrolase (glycerol-3-phosphate-importing) | H2O [cytosol] + ATP [cytosol] + Glycerol-3-phosphate [extracellular space] -> ADP [cytosol] + Phosphate [cytosol] + H+ [cytosol] + Glycerol-3-phosphate [cytosol] | several | 3.6.3.20, 7.6.2.j | SXIM_RS15365 or rpsE or rplR or rplF | -
Na+/glutamate symport | L-Glutamate [extracellular space] + Na+ [extracellular space] <-> L-Glutamate [cytosol] + Na+ [cytosol] | several | - | nuoI | -
nonpolar-amino-acid-transporting ATPase | H2O [cytosol] + ATP [cytosol] + L-Leucine [extracellular space] -> ADP [cytosol] + Phosphate [cytosol] + H+ [cytosol] + L-Leucine [cytosol] | several | 3.6.3.22 | SXIM_RS04510 or SXIM_RS04530 or SXIM_RS04520 or SXIM_RS04515 or SXIM_RS04525 or prmC | -
nonpolar-amino-acid-transporting ATPase | H2O [cytosol] + ATP [cytosol] + L-Methionine [extracellular space] -> ADP [cytosol] + Phosphate [cytosol] + L-Methionine [cytosol] + H+ [cytosol] | several | 3.6.3.22 | SXIM_RS01925 and SXIM_RS01930 | -
spermidine transport via ABC system | H2O [cytosol] + ATP [cytosol] + Spermidine [extracellular space] -> ADP [cytosol] + Phosphate [cytosol] + H+ [cytosol] + Spermidine [cytosol] | several | 3.6.3.31 | SXIM_RS25440 and SXIM_RS01225 and SXIM_RS01220 and SXIM_RS02735 and SXIM_RS24315 and SXIM_RS01230 and metE and SXIM_RS24330 and SXIM_RS24320 | -
D-methionine transport via ABC system | H2O [cytosol] + ATP [cytosol] + D-Methionine [extracellular space] -> ADP [cytosol] + Phosphate [cytosol] + H+ [cytosol] + D-Methionine [cytosol] | several | 7.4.2.j | SXIM_RS01925 and SXIM_RS01930 | -
putrescine transport via ABC system | H2O [cytosol] + ATP [cytosol] + Putrescine [extracellular space] -> ADP [cytosol] + Phosphate [cytosol] + H+ [cytosol] + Putrescine [cytosol] | several | 3.6.3.31 | SXIM_RS25440 and SXIM_RS01225 and SXIM_RS01220 and SXIM_RS02735 and SXIM_RS24315 and SXIM_RS01230 and metE and SXIM_RS24330 and SXIM_RS24320 | -
L-arabinose transport via ABC system | H2O [cytosol] + ATP [cytosol] + L-Arabinose [extracellular space] -> ADP [cytosol] + Phosphate [cytosol] + H+ [cytosol] + L-Arabinose [cytosol] | several | - | (SXIM_RS22585 and SXIM_RS22580) or (SXIM_RS22595 and SXIM_RS23980 and SXIM_RS06525) or SXIM_RS06530 or SXIM_RS06535 | -
ATP phosphohydrolase (disaccharide-importing) | H2O [cytosol] + ATP [cytosol] + Amylotriose [extracellular space] -> ADP [cytosol] + Phosphate [cytosol] + H+ [cytosol] + Amylotriose [cytosol] | several | 3.6.3.18 | SXIM_RS05540 and glnA and SXIM_RS05535 and SXIM_RS24080 and SXIM_RS19455 and purQ | -
Maltose-ABC transport | H2O [cytosol] + ATP [cytosol] + Maltose [extracellular space] -> ADP [cytosol] + Phosphate [cytosol] + H+ [cytosol] + Maltose [cytosol] | several | 3.6.3.18, 3.6.3.19, 3.A.1.1.- | (SXIM_RS22585 and SXIM_RS22580) or (SXIM_RS04735 and SXIM_RS04255 and dapA and SXIM_RS04730 and SXIM_RS26240 and SXIM_RS26245 and trpA) or (glnA and SXIM_RS05540 and SXIM_RS05535 and SXIM_RS24080 and SXIM_RS19455 and purQ) | -
Glycine betaine transport via ABC system | H2O [cytosol] + ATP [cytosol] + BET [extracellular space] -> ADP [cytosol] + Phosphate [cytosol] + H+ [cytosol] + BET [cytosol] | several | 3.A.1.12.- | SXIM_RS11195 or SXIM_RS11210 | -
nonpolar-amino-acid-transporting ATPase | H2O [cytosol] + ATP [cytosol] + L-Proline [extracellular space] -> ADP [cytosol] + Phosphate [cytosol] + H+ [cytosol] + L-Proline [cytosol] | several | 3.6.3.22 | SXIM_RS11195 or SXIM_RS11210 | -
monosaccharide-transporting ATPase | H2O [cytosol] + ATP [cytosol] + D-Ribose [extracellular space] -> ADP [cytosol] + Phosphate [cytosol] + H+ [cytosol] + D-Ribose [cytosol] | several | 3.6.3.17 | SXIM_RS12350 and SXIM_RS12345 | -
maltohexaose transport via ABC system | H2O [cytosol] + ATP [cytosol] + Maltohexaose [extracellular space] -> ADP [cytosol] + Phosphate [cytosol] + H+ [cytosol] + Maltohexaose [cytosol] | several | - | SXIM_RS05540 or (SXIM_RS19455 and SXIM_RS05535) or (glnA and purQ and SXIM_RS24080) | -
nonpolar-amino-acid-transporting ATPase | H2O [cytosol] + ATP [cytosol] + L-Isoleucine [extracellular space] -> ADP [cytosol] + Phosphate [cytosol] + H+ [cytosol] + L-Isoleucine [cytosol] | several | 3.6.3.22 | SXIM_RS04510 or SXIM_RS04530 or SXIM_RS04520 or SXIM_RS04515 or SXIM_RS04525 | -
nonpolar-amino-acid-transporting ATPase | H2O [cytosol] + ATP [cytosol] + L-Valine [extracellular space] -> ADP [cytosol] + Phosphate [cytosol] + H+ [cytosol] + L-Valine [cytosol] | several | 3.6.3.22 | SXIM_RS04510 or SXIM_RS04530 or SXIM_RS04520 or SXIM_RS04515 or SXIM_RS04525 | -
thiamine transport via ABC system | H2O [cytosol] + ATP [cytosol] + Thiamin [extracellular space] -> ADP [cytosol] + Phosphate [cytosol] + H+ [cytosol] + Thiamin [cytosol] | several | 7.6.2.p | SXIM_RS21570 and SXIM_RS21575 and SXIM_RS21565 | -
D-Glucose-ABC transport | H2O [cytosol] + ATP [cytosol] + D-Glucose [extracellular space] -> ADP [cytosol] + Phosphate [cytosol] + D-Glucose [cytosol] + H+ [cytosol] | several | 7.5.2.- | SXIM_RS22585 and SXIM_RS22580 | -
manganese transport in via proton symport | Mn2+ [extracellular space] + H+ [extracellular space] -> Mn2+ [cytosol] + H+ [cytosol] | several | 2.A.55.-.- | - | -

Genes: SXIM_RS23160, SXIM_RS01420, SXIM_RS09805, SXIM_RS15365, rpsE, rplR, rplF, nuoI, SXIM_RS04510, SXIM_RS04530, SXIM_RS04520, SXIM_RS04515, SXIM_RS04525, prmC, SXIM_RS01925, SXIM_RS01930, SXIM_RS25440, SXIM_RS01225, SXIM_RS01220, SXIM_RS02735, SXIM_RS24315, SXIM_RS01230, metE, SXIM_RS24330, SXIM_RS24320, SXIM_RS22585, SXIM_RS22580, SXIM_RS22595, SXIM_RS23980, SXIM_RS06525, SXIM_RS06530, SXIM_RS06535, SXIM_RS05540, glnA, SXIM_RS05535, SXIM_RS24080, SXIM_RS19455, purQ, SXIM_RS04735, SXIM_RS04255, dapA, SXIM_RS04730, SXIM_RS26240, SXIM_RS26245, trpA, SXIM_RS11195, SXIM_RS11210, SXIM_RS12350, SXIM_RS12345, SXIM_RS21570, SXIM_RS21575, SXIM_RS21565

Subsystem: Transport, Inner Membrane